AGORA 1.03 Parabacteroides johnsonii DSM 18315, a genome-scale metabolic model of Parabacteroides johnsonii DSM 18315: subsystems with one or two reactions

- 4-nitrophenyl phosphate(2-) + H2O → H+ + phosphate + 4-Hydroxynitrobenzene, p-Nitrophenol in the cytosol. 4-Nitrophenyl phosphate phosphohydrolase, encoded by 537006.5.peg.1475 or 537006.5.peg.1559 or 537006.5.peg.344.
Subsystem: Aminobenzoate degradation

- L-allysine → H2O + H+ + 1-piperideine-6-carboxylate in the cytosol. 2-Aminoadipate 6-semialdehyde (EC 1.2.1.31, 1.4.1.18), no gene assigned.
Subsystem: Tropane, piperidine and pyridine alkaloid biosynthesis

- (R)-Acetoin + CoA + NAD+ ⇌ acetaldehyde + Acetyl-CoA + H+ + NADH in the cytosol. acetoin dehydrogenase complex, encoded by 537006.5.peg.1820 and 537006.5.peg.1821 and 537006.5.peg.1823.
Subsystem: Butanoate metabolism

- (2-Aminoethyl)phosphonate + pyruvate → L-alanine + Phosphonoacetaldehyde in the cytosol. 2 aminoethylphosphonate pyruvate transaminase, encoded by 537006.5.peg.618.
Subsystem: Phosphonate and phosphinate metabolism

- methanol + NAD+ ⇌ formaldehyde + H+ + NADH in the cytosol. Alcohol Dehydrogenase (Methanol) (EC 1.1.1.244), no gene assigned.
- CO2 + H2O ⇌ H+ + Bicarbonate in the cytosol. Carboxylic Acid Dissociation, encoded by 537006.5.peg.1716.
Subsystem: Miscellaneous

- formaldehyde + H2O + NAD+ → Formate + 2 H+ + NADH in the cytosol. aldehyde dehydrogenase (formaldehyde, NAD) (EC 1.2.1.46), no gene assigned.
Subsystem: Methane metabolism

- L-aspartate(1-) + H+ → beta-alanine + CO2 in the cytosol. Aspartate 1-Decarboxylase (EC 4.1.1.11, 4.1.1.15), encoded by 537006.5.peg.3837.
Subsystem: beta-Alanine metabolism

- Carbamate + 2 H+ ⇌ CO2 + Ammonium in the cytosol. carbamate hydro-lyase, no gene assigned.
Subsystem: Nitrogen metabolism

- 2-Carboxy-2,5-dihydro-5-oxofuran-2-acetate + H+ → 5-Oxo-4,5-dihydrofuran-2-acetate + CO2 in the cytosol. 4-carboxymuconolactone decarboxylase (EC 4.1.1.44), encoded by 537006.5.peg.1222 or 537006.5.peg.1229 or 537006.5.peg.3094.
Subsystem: Benzoate degradation

- Dimethylallyl diphosphate + Isopentenyl diphosphate → Geranyl diphosphate + Diphosphate in the cytosol. Dimethylallyltranstransferase (EC 2.5.1.1), encoded by 537006.5.peg.3351 or 537006.5.peg.450.
- Geranyl diphosphate + Isopentenyl diphosphate → Farnesyl diphosphate + Diphosphate in the cytosol. Geranyltranstransferase (EC 2.5.1.10), encoded by 537006.5.peg.3351 or 537006.5.peg.450.
Subsystem: Cholesterol metabolism

- dTTP + D-Glucose 1-phosphate + H+ → dTDP-glucose(2-) + Diphosphate in the cytosol. Glucose-1-Phosphate Thymidylyltransferase (EC 2.7.7.24), encoded by 537006.5.peg.1100.
- dTDP-glucose(2-) → dTDP-4-dehydro-6-deoxy-alpha-D-glucose(2-) + H2O in the cytosol. DTDPglucose 4, 6-Dehydratase (EC 4.2.1.46), encoded by 537006.5.peg.1882 or 537006.5.peg.920.
Subsystem: Nucleotide sugar metabolism

- L-Glutamyl-tRNA(Glu) + H+ + NADPH → L-Glutamate 1-semialdehyde + NADP+ + tRNA (Glu) in the cytosol. glutamyl-tRNA reductase (EC 1.2.1.70), no gene assigned.
- ATP + L-glutamate(1-) + tRNA (Glu) → AMP + L-Glutamyl-tRNA(Glu) + Diphosphate in the cytosol. Glutamyl-tRNA synthetase (EC 6.1.1, 6.1.1.17, 6.1.1.24), encoded by 537006.5.peg.2825.
Subsystem: tRNA Charging

- Isopentenyl diphosphate ⇌ Dimethylallyl diphosphate in the cytosol. Isopentenyl-Diphosphate D-Isomerase (EC 5.3.3.2), encoded by 537006.5.peg.2195.
Subsystem: Squalene and cholesterol synthesis

- H2O + Phosphonoacetaldehyde → acetaldehyde + phosphate in the cytosol. phosphonoacetaldehyde hydrolase, encoded by 537006.5.peg.617.
Subsystem: Aminophosphonate metabolism

- ATP + Lipoate ⇌ lipoyl-AMP(1-) + Diphosphate in the cytosol. RE1944 (EC 2.7.7.63, 6.3.1.20), encoded by 537006.5.peg.1822.
Subsystem: Lipoate metabolism

- ATP + GTP + H2O + sulfate → 5-adenylyl sulfate(2-) + GDP + phosphate + Diphosphate in the cytosol. Sulfate adenyltransferase (EC 2.7.7.4), encoded by 537006.5.peg.1282 and 537006.5.peg.1283 and 537006.5.peg.1284.
- H+ + NADPH + Oxidized thioredoxin ⇌ NADP+ + Reduced thioredoxin in the cytosol. Thioredoxin reductase (EC 1.8.1.9), encoded by 537006.5.peg.2584.
Subsystem: Sulfur metabolism